One subsystem of Lreu_TD1 (Lactobacillus_reuteri_MM41A_GEM), a genome-scale metabolic model of Limosilactobacillus reuteri: 15 reactions and 13 genes.
The model file names no subsystems; reactions are grouped by the subsystem or pathway that their identifiers have in BiGG, VMH, KEGG or MetaCyc, so a group may be only a fragment of its pathway.

- 3-Methyl-2-oxobutanoate + H+ + NADH <=> 2 hydroxy 3 methyl butanoate + NAD+ in the cytosol. 2 hydroxy 3 methylbutanoate dehydrogenase, encoded by N134_RS09665.
- (S)-3-Methyl-2-oxopentanoate + H+ + NADH <=> 2 hydroxy 3 methyl pentanoate + NAD+ in the cytosol. 2 hydroxy 3 methylpentanoate dehydrogenase, encoded by N134_RS09665.
- 4-Methyl-2-oxopentanoate + H+ + NADH <=> L 2 hydroxyisocaproate + NAD+ in the cytosol. L 2 hydroxyisocaproate dehydrogenase, encoded by (N134_RS09665 or (N134_RS00970 or lp_2349_missing or lp_0350_missing)) or (N134_RS09845 or N134_RS07580 or N134_RS00970).
- 2-Oxoglutarate [cytosol] + H+ [cytosol] + N6 Acetyl LL 2 6 diaminoheptanedioate [cytosol] <=> N Acetyl L 2 amino 6 oxopimelate [default] + L-Glutamate [cytosol]. acetyldiaminopimelate transaminase, encoded by N134_RS04300.
- 4-Hydroxy-L-glutamate + 2-Oxoglutarate <=> D-4-Hydroxy-2-oxoglutarate + L-Glutamate in the cytosol. aspartate transaminase, encoded by N134_RS01790.
- 2-Oxoglutarate + L-Cysteine <=> L-Glutamate + Mercaptopyruvate in the cytosol. aspartate transaminase, encoded by N134_RS01790.
- N2-Acetyl-L-ornithine + L-Glutamate <=> N-Acetyl-L-glutamate + L Ornithine in the cytosol. ornithine transacetylase (EC 2.3.1.35), encoded by N134_RS00995 or LAR_RS09025_missing.
- 2-Methylbutanoyl-CoA + Phosphate => 2 methylbutanoyl p + CoA in the cytosol. 2 oxobutanoyl coa phosphotransacetylation, encoded by N134_RS02080.
- 2 methylbutanoyl p + ADP => 2 methyl butanoic acid + ATP in the cytosol. 2 methylbutanoyl p acyl kinase, encoded by LLMG_RS11480_missing or N134_RS02900.
- 2 methyl butanoic acid [cytosol] + H+ [cytosol] <=> 2 methyl butanoic acid [extracellular space] + H+ [extracellular space]. 2 methylbutanoic acid transport H symport, no gene assigned.
- Isovaleryl-CoA + Phosphate => CoA + Isovaleryl phosphate in the cytosol. Isovaleryl coa phosphotransacetylation, encoded by N134_RS02080.
- ADP + Isovaleryl phosphate => 3 methylbutanoic acid + ATP in the cytosol. Isovaleryl p acyl kinase, encoded by LLMG_RS11480_missing or N134_RS02900.
- Isobutyryl-CoA + Phosphate => CoA + Isobutyryl phosphate in the cytosol. Isobutyryl phosphotransacetylase, encoded by N134_RS02080.
- ADP + Isobutyryl phosphate => 2 methylpropanoic acid + ATP in the cytosol. Isobutyryl p acyl kinase, encoded by LLMG_RS11480_missing or N134_RS02900.
- 2 methylpropanoic acid [cytosol] + H+ [cytosol] <=> 2 methylpropanoic acid [extracellular space] + H+ [extracellular space]. 2 methylpropanoic acid transport H symport, no gene assigned.

Genes: N134_RS09665, N134_RS00970, lp_2349_missing, lp_0350_missing, N134_RS09845, N134_RS07580, LLMG_RS11480_missing, N134_RS02900, N134_RS04300, N134_RS01790, N134_RS00995, LAR_RS09025_missing, N134_RS02080

Subsystem: Amino Acid Metabolism